Glycolysis/gluconeogenesis in Lactobacillus helveticus DSM 20075
Subsystem of AGORA 1.03 Lactobacillus helveticus DSM 20075, a genome-scale metabolic model of Lactobacillus helveticus DSM 20075. It holds 25 reactions and 25 genes.

1. 6-phospho-beta-glucosidase, EC 3.2.1.86
   H2O + Salicin 6-phosphate => 2-(Hydroxymethyl)phenol + D-Glucose 6-phosphate  (cytosol)
   Genes: (585520.4.peg.703 and 585520.4.peg.704 and 585520.4.peg.705) or (585520.4.peg.981 and 585520.4.peg.982 and 585520.4.peg.983)

2. alpha-D-Glucose 6-phosphate ketol-isomerase, EC 5.1.3.15, 5.3.1.9
   D-Glucose 6-phosphate <=> beta-D-glucose 6-phosphate  (cytosol)
   Genes: 585520.4.peg.730

3. beta-D-Glucose 6-phosphate ketol-isomerase, EC 5.3.1.9
   beta-D-glucose 6-phosphate <=> D-Fructose 6-phosphate  (cytosol)
   Genes: 585520.4.peg.730

4. Phosphofructokinase, EC 2.7.1.11
   ATP + D-Fructose 6-phosphate => ADP + D-Fructose 1,6-bisphosphate + H+  (cytosol)
   Genes: 585520.4.peg.856

5. Fructose-Bisphosphate Aldolase, EC 4.1.2.13
   D-Fructose 1,6-bisphosphate <=> Dihydroxyacetone phosphate + Glyceraldehyde 3-phosphate  (cytosol)
   Genes: 585520.4.peg.1260

6. Triose-Phosphate Isomerase, EC 5.3.1.1
   Dihydroxyacetone phosphate <=> Glyceraldehyde 3-phosphate  (cytosol)
   Genes: 585520.4.peg.680

7. Glyceraldehyde-3-Phosphate Dehydrogenase, EC 1.2.1.12, 1.2.1.59
   Glyceraldehyde 3-phosphate + NAD+ + phosphate <=> 3-Phospho-D-glyceroyl phosphate + H+ + NADH  (cytosol)
   Genes: 585520.4.peg.678

8. Phosphoglycerate Kinase, EC 2.7.2.3
   3-Phospho-D-glycerate + ATP <=> 3-Phospho-D-glyceroyl phosphate + ADP  (cytosol)
   Genes: 585520.4.peg.679

9. Glucose-6-Phosphate Isomerase, EC 5.3.1.9
   D-Glucose 6-phosphate <=> D-Fructose 6-phosphate  (cytosol)
   Genes: 585520.4.peg.730

10. phosphoglucomutase
   beta D-Glucose 1-phosphate <=> beta-D-glucose 6-phosphate  (cytosol)
   Genes: 585520.4.peg.147

11. Phosphoglucomutase, EC 5.4.2.2, 5.4.2.5, 5.4.2.8
   D-Glucose 1-phosphate <=> D-Glucose 6-phosphate  (cytosol)

12. Salicin 6 phosphate glucohydrolase
   H2O + Salicin 6-phosphate => 2-(Hydroxymethyl)phenol + beta-D-glucose 6-phosphate  (cytosol)
   Genes: (585520.4.peg.703 and 585520.4.peg.704 and 585520.4.peg.705) or (585520.4.peg.981 and 585520.4.peg.982 and 585520.4.peg.983)

13. Arbutin 6-phosphate glucohydrolase, EC 3.2.1.86
   Arbutin 6-phosphate + H2O => D-Glucose 6-phosphate + Hydroquinone  (cytosol)
   Genes: (585520.4.peg.703 and 585520.4.peg.704 and 585520.4.peg.705) or (585520.4.peg.981 and 585520.4.peg.982 and 585520.4.peg.983)

14. Arbutin 6-phosphate glucohydrolase
   Arbutin 6-phosphate + H2O => beta-D-glucose 6-phosphate + Hydroquinone  (cytosol)
   Genes: (585520.4.peg.703 and 585520.4.peg.704 and 585520.4.peg.705) or (585520.4.peg.981 and 585520.4.peg.982 and 585520.4.peg.983)

15. alcohol dehydrogenase (ethanol), EC 1.1.1.1, 1.1.1.71
   ethanol + NAD+ <=> acetaldehyde + H+ + NADH  (cytosol)
   Genes: 585520.4.peg.1158

16. 6-phospho-beta-glucosidase
   6-Phospho-beta-D-glucosyl-(1,4)-D-glucose + H2O => D-Glucose 6-phosphate + D-glucose  (cytosol)
   Genes: (585520.4.peg.703 and 585520.4.peg.704 and 585520.4.peg.705) or (585520.4.peg.981 and 585520.4.peg.982 and 585520.4.peg.983)

17. aldose 1-epimerase (glucose), reversible
   beta D-glucose <=> D-glucose  (cytosol)
   Genes: 585520.4.peg.1719 and 585520.4.peg.1720

18. Hexokinase (D-Glucose:ATP), EC 2.7.1.1, 2.7.1.2
   ATP + D-glucose => ADP + D-Glucose 6-phosphate + H+  (cytosol)

19. Enolase, EC 4.2.1.11
   D-Glycerate 2-phosphate <=> H2O + Phosphoenolpyruvate  (cytosol)
   Genes: 585520.4.peg.947

20. Pyruvate Kinase, EC 2.7.1.40
   ADP + H+ + Phosphoenolpyruvate => ATP + pyruvate  (cytosol)
   Genes: 585520.4.peg.855

21. L-Lactate Dehydrogenase, EC 1.1.1.27
   (S)-lactate + NAD+ <=> H+ + NADH + pyruvate  (cytosol)
   Genes: 585520.4.peg.496 or 585520.4.peg.919

22. fructose-1-phosphate kinase, EC 2.7.1.56
   ATP + D-Fructose 1-phosphate => ADP + D-Fructose 1,6-bisphosphate + H+  (cytosol)
   Genes: 585520.4.peg.1442

23. pyruvate dehydrogenase (dihydrolipoamide dehydrogenase)
   dihydrolipoamide + NAD+ => H+ + lipoamide + NADH  (cytosol)
   Genes: 585520.4.peg.1045 or 585520.4.peg.170

24. Phosphofructokinase, EC 2.7.1.11, 2.7.1.144, 2.7.1.56
   ATP + D-Tagatose 6-phosphate => ADP + H+ + D-Tagatose 1,6-biphosphate  (cytosol)
   Genes: 585520.4.peg.1442 or 585520.4.peg.856

25. Phosphoglycerate Mutase, EC 5.4.2.1, 5.4.2.11, 5.4.2.12
   D-Glycerate 2-phosphate <=> 3-Phospho-D-glycerate  (cytosol)
   Genes: 585520.4.peg.368 or 585520.4.peg.559

Genes: 585520.4.peg.703, 585520.4.peg.704, 585520.4.peg.705, 585520.4.peg.981, 585520.4.peg.982, 585520.4.peg.983, 585520.4.peg.1158, 585520.4.peg.947, 585520.4.peg.1260, 585520.4.peg.1442, 585520.4.peg.730, 585520.4.peg.1719, 585520.4.peg.1720, 585520.4.peg.678, 585520.4.peg.496, 585520.4.peg.919, 585520.4.peg.1045, 585520.4.peg.170, 585520.4.peg.856, 585520.4.peg.679, 585520.4.peg.368, 585520.4.peg.559, 585520.4.peg.147, 585520.4.peg.855, 585520.4.peg.680